Reactions with no subsystem in Bifidobacterium breve ERR2230051
Subsystem of AGORA2 Bifidobacterium breve ERR2230051, a genome-scale metabolic model of Bifidobacterium breve ERR2230051, version 2.01. It holds 3 reactions and 6 genes.

- ADP [cytosol] + 4 H+ [extracellular space] + phosphate [cytosol] => ATP [cytosol] + H2O [cytosol] + 3 H+ [cytosol]. ATP synthase (four protons for one ATP) (EC 3.6.3.14), encoded by unknown gene and ERR2230051.contigs.RAST.CDS.1473 and unknown genes and ERR2230051.contigs.RAST.CDS.1475 and ERR2230051.contigs.RAST.CDS.1471 and ERR2230051.contigs.RAST.CDS.1472 and unknown gene and ERR2230051.contigs.RAST.CDS.1474.
- Reduced ferredoxin + NADP+ <=> Oxidized ferredoxin + H+ + NADPH in the cytosol. ferredoxin oxidoreductase (EC 1.18.1.2), encoded by ERR2230051.contigs.RAST.CDS.1660.
- 0.0030965 10-Formyltetrahydrofolate + 0.0030965 2-Demethylmenaquinone 8 + 0.0030965 5-Methyltetrahydrofolate + 0.0030965 acyl carrier protein + 0.025011 Peptidoglycan polymer (n subunits) + 0.0030965 Adenosylcobalamin + 0.42793 L-alanine + 0.0030965 S-Adenosyl-L-methionine + 0.2467 L-arginine + 0.20083 L-asparagine + 0.20083 L-aspartate + 40.1102 ATP + 0.0030965 calcium(2+) + 0.0030965 Chloride + 0.010648 cardiolipin (tetraoctadecanoyl, n-C18:0) + 0.010648 cardiolipin (14-methyl-hexadecanoyl, anteiso-C17) + 0.010648 cardiolipin (15-methyl-hexadecanoyl, iso-C17) + 0.0030965 CoA + 0.0030965 Co2+ + 0.084104 CTP + 0.0030965 Cu2+ + 0.076147 L-cysteine + 0.013133 dATP + 0.018906 dCTP + 0.018906 dGTP + DNA replication + 0.013133 dTTP + 0.0030965 FAD + 0.0030965 Fe2+ + 0.0030965 Fe3+ + 0.21909 L-glutamine + 0.21909 L-glutamate + 0.50987 Glycine + 0.001806 glycerol teichoic acid (n=45), linked, unsubstituted + 0.001806 glycerol teichoic acid (n=45), linked, D-ala substituted + 0.001806 glycerol teichoic acid (n=45), linked, glucose substituted + 0.0030965 Reduced glutathione + 0.13541 GTP + 35.5403 H2O + 0.079264 L-histidine + 0.2418 L-isoleucine + 0.0030965 potassium + 0.37539 L-leucine + 0.28544 L-lysine + 0.1278 L-methionine + 0.0030965 magnesium + 0.0030965 Mn2+ + 0.0030965 Menaquinone 8 + 0.0030965 NAD+ + 0.0030965 NADP+ + 0.010648 phosphatidylethanolamine (dioctadecanoyl, n-C18:0) + 0.010648 Phosphatidylethanolamine (14-methyl-hexadecanoyl, anteiso-C17) + 0.010648 Phosphatidylethanolamine (15-methyl-hexadecanoyl, iso-C17) + 0.010648 Phosphatidylglycerol (dioctadecanoyl, n-C18:0) + 0.010648 Phosphatidylglycerol (14-methyl-hexadecanoyl, anteiso-C17) + 0.010648 Phosphatidylglycerol (15-methyl-hexadecanoyl, iso-C17) + 0.15452 L-phenylalanine + 0.0030965 Protoheme + 0.18435 L-proline + Protein biosynthesis + 0.0030965 Putrescine + 0.0030965 Pyridoxal 5-phosphate + 0.0030965 Ubiquinone-8 + 0.0030965 Riboflavin + RNA transcription + 0.17946 L-serine + 0.0030965 Siroheme + 0.0030965 sulfate + 0.0030965 Spermidine + 0.001885 minor teichoic acid (acetylgalactosamine glucose phosphate, n=30) + 0.0030965 5,6,7,8-Tetrahydrofolate + 0.0030965 Thiamine diphosphate + 0.21107 L-threonine + 0.047202 L-tryptophan + 0.12068 L-tyrosine + 0.025011 Undecaprenyl diphosphate + 0.090832 UTP + 0.35223 L-valine + 0.0030965 Zinc => 0.025011 Peptidoglycan polymer (n-1 subunits) + 40 ADP + 0.0030965 apoprotein + Produced biomass + 0.0030965 Cobinamide + 0.0030965 5,6-Dimethylbenzimidazole + 40 H+ + 39.9969 phosphate + 0.48459 Diphosphate in the cytosol. bio1, no gene assigned.